Membrane Lipid Metabolism in an organism or community that the file does not name
Subsystem of LF_bin_3_pep (JianfengLiu1/Biohydrogen_GEMs_iMeta), a genome-scale metabolic model of an organism or community that the file does not name. It holds 33 reactions and 9 genes.
The model file names no subsystems; reactions are grouped by the subsystem or pathway that their identifiers have in BiGG, VMH, KEGG or MetaCyc, so a group may be only a fragment of its pathway.

1. Acetyl-CoA acyltransferase (hexadecanoyl-CoA), (r)
   3-Oxooctadecanoyl-CoA + CoA ⇌ Acetyl-CoA + Palmitoyl-CoA (n-C16:0CoA)  (cytosol)
   Genes: LF_bin_3_GM001291

2. Acetyl-CoA C-acetyltransferase, EC 2.3.1.9
   2 Acetyl-CoA ⇌ Acetoacetyl-CoA + CoA  (cytosol)
   Genes: LF_bin_3_GM000393 or LF_bin_3_GM001291

3. 3-hydroxyacyl-CoA dehydrogenase (acetoacetyl-CoA), EC 1.1.1.35
   Acetoacetyl-CoA + H+ + NADH ⇌ (S)-3-Hydroxybutanoyl-CoA + NAD+  (cytosol)
   Genes: LF_bin_3_GM001293

4. 3-hydroxyacyl-CoA dehydratase (3-hydroxybutanoyl-CoA), EC 4.2.1.150, 4.2.1.17, 4.2.1.55
   (S)-3-Hydroxybutanoyl-CoA ⇌ Crotonoyl-CoA + H2O  (cytosol)
   Genes: LF_bin_3_GM001292

5. Acyl-CoA dehydrogenase (butanoyl-CoA)
   Crotonoyl-CoA + FADH2 → Butanoyl-CoA + FAD  (cytosol)
   Genes: LF_bin_3_GM001298

6. Acetyl-CoA C-acyltransferase (butanoyl-CoA) (r), EC 2.3.1.16, 2.3.1.9
   Acetyl-CoA + Butanoyl-CoA ⇌ 3-Oxohexanoyl-CoA + CoA  (cytosol)
   Genes: LF_bin_3_GM001291 or LF_bin_3_GM001781

7. 3-hydroxyacyl-CoA dehydrogenase (3-oxohexanoyl-CoA), EC 1.1.1.211, 1.1.1.35
   3-Oxohexanoyl-CoA + H+ + NADH ⇌ (S)-3-Hydroxyhexanoyl-CoA + NAD+  (cytosol)
   Genes: LF_bin_3_GM001293 or LF_bin_3_GM001782

8. 3-hydroxyacyl-CoA dehydratase (3-hydroxyhexanoyl-CoA), EC 4.2.1.17, 4.2.1.74
   (S)-3-Hydroxyhexanoyl-CoA ⇌ H2O + Trans-Hex-2-enoyl-CoA  (cytosol)
   Genes: LF_bin_3_GM001292

9. 3-hydroxyacyl-CoA dehydrogenase (acetoacetyl-CoA), EC 1.1.1.35
   (S)-3-Hydroxybutanoyl-CoA + NAD+ → Acetoacetyl-CoA + H+ + NADH  (cytosol)
   Genes: LF_bin_3_GM001293

10. Acetyl-CoA C-acyltransferase (hexanoyl-CoA) (r), EC 2.3.1.9
   Acetyl-CoA + Hexanoyl-CoA (n-C6:0CoA) ⇌ 3-Oxooctanoyl-CoA + CoA  (cytosol)
   Genes: LF_bin_3_GM001291 or LF_bin_3_GM001781

11. 3-hydroxyacyl-CoA dehydrogenase (3-oxooctanoyl-CoA), EC 1.1.1.211, 1.1.1.35
   3-Oxooctanoyl-CoA + H+ + NADH ⇌ (S)-3-Hydroxyoctanoyl-CoA + NAD+  (cytosol)
   Genes: LF_bin_3_GM001293 or LF_bin_3_GM001782

12. 3-hydroxyacyl-CoA dehydratase (3-hydroxyoctanoyl-CoA), EC 4.2.1.17, 4.2.1.74
   (S)-3-Hydroxyoctanoyl-CoA ⇌ H2O + Trans-Oct-2-enoyl-CoA  (cytosol)
   Genes: LF_bin_3_GM001292

13. Acetyl-CoA C-acyltransferase (octanoyl-CoA) (r), EC 2.3.1.16, 2.3.1.9
   Acetyl-CoA + Octanoyl-CoA (n-C8:0CoA) ⇌ 3-Oxodecanoyl-CoA + CoA  (cytosol)
   Genes: LF_bin_3_GM001291 or LF_bin_3_GM001781

14. 3-hydroxyacyl-CoA dehydrogenase (3-oxodecanoyl-CoA), EC 1.1.1.211, 1.1.1.35
   3-Oxodecanoyl-CoA + H+ + NADH ⇌ (S)-3-Hydroxydecanoyl-CoA + NAD+  (cytosol)
   Genes: LF_bin_3_GM001293 or LF_bin_3_GM001782

15. 3-hydroxyacyl-CoA dehydratase (3-hydroxydecanoyl-CoA), EC 4.2.1.17, 4.2.1.74
   (S)-3-Hydroxydecanoyl-CoA ⇌ Trans-Dec-2-enoyl-CoA + H2O  (cytosol)
   Genes: LF_bin_3_GM001292

16. Acetyl-CoA C-acyltransferase (decanoyl-CoA) (r), EC 2.3.1.9
   Acetyl-CoA + Decanoyl-CoA (n-C10:0CoA) ⇌ 3-Oxododecanoyl-CoA + CoA  (cytosol)
   Genes: LF_bin_3_GM001291

17. 3-hydroxyacyl-CoA dehydrogenase (3-oxododecanoyl-CoA), EC 1.1.1.211, 1.1.1.35
   3-Oxododecanoyl-CoA + H+ + NADH ⇌ (S)-3-Hydroxydodecanoyl-CoA + NAD+  (cytosol)
   Genes: LF_bin_3_GM001293 or LF_bin_3_GM001782

18. 3-hydroxyacyl-CoA dehydratase (3-hydroxydodecanoyl-CoA), EC 4.2.1.17, 4.2.1.74
   (S)-3-Hydroxydodecanoyl-CoA ⇌ Trans-Dodec-2-enoyl-CoA + H2O  (cytosol)
   Genes: LF_bin_3_GM001292

19. Acetyl-CoA C-acyltransferase (dodecanoyl-CoA) (r), EC 2.3.1.16, 2.3.1.9
   Acetyl-CoA + Dodecanoyl-CoA (n-C12:0CoA) ⇌ 3-Oxotetradecanoyl-CoA + CoA  (cytosol)
   Genes: LF_bin_3_GM001291

20. 3-hydroxyacyl-CoA dehydrogenase (3-oxotetradecanoyl-CoA), EC 1.1.1.211, 1.1.1.35
   3-Oxotetradecanoyl-CoA + H+ + NADH ⇌ (S)-3-Hydroxytetradecanoyl-CoA + NAD+  (cytosol)
   Genes: LF_bin_3_GM001293 or LF_bin_3_GM001782

21. 3-hydroxyacyl-CoA dehydratase (3-hydroxytetradecanoyl-CoA), EC 4.2.1.17, 4.2.1.74
   (S)-3-Hydroxytetradecanoyl-CoA ⇌ H2O + Trans-Tetradec-2-enoyl-CoA  (cytosol)
   Genes: LF_bin_3_GM001292

22. 3-cis-2-trans-enoyl-CoA isomerase, EC 5.3.3.8
   Tetradecenoyl-CoA (n-C14:1CoA) ⇌ Trans-Tetradec-2-enoyl-CoA  (cytosol)
   Genes: LF_bin_3_GM001292

23. Acetyl-CoA C-acyltransferase (tetradecanoyl-CoA) (r), EC 2.3.1.155, 2.3.1.16, 2.3.1.9
   Acetyl-CoA + Tetradecanoyl-CoA (n-C14:0CoA) ⇌ 3-Oxohexadecanoyl-CoA + CoA  (cytosol)
   Genes: LF_bin_3_GM001291 or LF_bin_3_GM001781

24. 3-hydroxyacyl-CoA dehydrogenase (3-oxohexadecanoyl-CoA), EC 1.1.1.211, 1.1.1.35
   3-Oxohexadecanoyl-CoA + H+ + NADH ⇌ (S)-3-Hydroxyhexadecanoyl-CoA + NAD+  (cytosol)
   Genes: LF_bin_3_GM001293 or LF_bin_3_GM001782

25. 3-hydroxyacyl-CoA dehydratase (3-hydroxyhexadecanoyl-CoA), EC 4.2.1.17, 4.2.1.74
   (S)-3-Hydroxyhexadecanoyl-CoA ⇌ H2O + Trans-Hexadec-2-enoyl-CoA  (cytosol)
   Genes: LF_bin_3_GM001292

26. 3-cis-2-trans-enoyl-CoA isomerase, EC 5.3.3.8
   Hexadecenoyl-CoA (n-C16:1CoA) ⇌ Trans-Hexadec-2-enoyl-CoA  (cytosol)
   Genes: LF_bin_3_GM001292

27. Acetyl-CoA carboxylase, EC 6.4.1.2
   Acetyl-CoA + ATP + Bicarbonate → ADP + H+ + Malonyl CoA + Phosphate  (cytosol)
   Genes: LF_bin_3_GM000329 or LF_bin_3_GM001791

28. Acetyl-CoA C-acyltransferase (3-oxovaleryl-CoA)
   Acetyl-CoA + Propanoyl-CoA ⇌ 3-Ocopentanoyl-CoA + CoA  (cytosol)
   Genes: LF_bin_3_GM001291

29. 3-hydroxyacyl-CoA dehydrogenase (3-hydroxyacyl-CoA dehydrogenase (3-oxovaleryl-CoA))
   3-Ocopentanoyl-CoA + H+ + NADH ⇌ 3-Hydroxypentoyl-CoA + NAD+  (cytosol)
   Genes: LF_bin_3_GM001293

30. 3-hydroxyacyl-CoA dehydratase (3-hydroxypentanoyl-CoA)
   3-Hydroxypentoyl-CoA ⇌ H2O + Pent-2-enoyl-CoA  (cytosol)
   Genes: LF_bin_3_GM001292

31. 3-cis-2-trans-enoyl-CoA isomerase, EC 5.3.3.8
   Octadecenoyl-CoA (n-C18:1CoA) ⇌ Trans-Octadec-2-enoyl-CoA  (cytosol)
   Genes: LF_bin_3_GM001292

32. 3-hydroxyacyl-CoA dehydratase (3-hydroxyoctadecanoyl-CoA), EC 4.2.1.134, 4.2.1.17
   (S)-3-Hydroxyoctadecanoyl-CoA ⇌ H2O + Trans-Octadec-2-enoyl-CoA  (cytosol)
   Genes: LF_bin_3_GM001292

33. 3-hydroxyacyl-CoA dehydrogenase (3-oxooctadecanoyl-CoA), peroxisomal, EC 1.1.1.35
   3-Oxooctadecanoyl-CoA + H+ + NADH ⇌ (S)-3-Hydroxyoctadecanoyl-CoA + NAD+  (cytosol)
   Genes: LF_bin_3_GM001293

Genes: LF_bin_3_GM000393, LF_bin_3_GM001291, LF_bin_3_GM001781, LF_bin_3_GM000329, LF_bin_3_GM001791, LF_bin_3_GM001298, LF_bin_3_GM001292, LF_bin_3_GM001293, LF_bin_3_GM001782